One subsystem of EL (cumbof/muODE), a genome-scale metabolic model of an organism or community that the file does not name: 7 reactions.

- Fumarate + Menaquinol 8 → Succinate + Menaquinone 8 in the cytosol. fumarate reductase (EC 1.3.5.1), no gene assigned.
- Succinate + Ubiquinone-8 → Fumarate + Ubiquinol-8 in the cytosol. fumarate reductase complex (i.e. FRD, involved in anaerobic respiration, repressed in aerobic respiration) (EC 1.3.5.1), no gene assigned.
- Fumarate + 2-Demethylmenaquinol 8 → Succinate + 2-Demethylmenaquinone 8 in the cytosol. fumarate reductase (EC 1.3.5.1), no gene assigned.
- Succinate + Ubiquinone-6 → Fumarate + Ubiquinol-6 in the cytosol. Succinic dehydrogenase (EC 1.3.5.1), no gene assigned.
- Fumarate + Menaquinol6 → Succinate + Menaquinone6 in the cytosol. fumarate reductase (EC 1.3.5.1), no gene assigned.
- Fumarate [cytosol] + mql7 [extracellular space] ⇌ Succinate [cytosol] + Menaquinone 7 [extracellular space]. succinate dehydrogenase (menaquinol 7:0 proton) (EC 1.3.5.1), no gene assigned.
- Fumarate [cytosol] + methymenaquinol 7 [extracellular space] → Succinate [cytosol] + methylmenaquinone 7 [extracellular space]. succinate dehydrogenase (methylmenaquinol 7: 0proton) (EC 1.3.5.1), no gene assigned.

Subsystem: succinate to cytochrome c oxidase via plastocyanin